One subsystem of 1496.3082.PATRIC.KEGGprot.bhi (csbl/cdifficile_diet_interactions), a genome-scale metabolic model of an organism or community that the file does not name: 12 reactions and 15 genes.
The model file names no subsystems; reactions are grouped by the subsystem or pathway that their identifiers have in BiGG, VMH, KEGG or MetaCyc, so a group may be only a fragment of its pathway.
Identifiers like ebm:SG0102_09960 are KEGG genes, often of other species, which seem to stand in for this genome's matching genes.

- H2O + 5-Amino-6--5-phosphoribitylaminouracil -> Phosphate + 4--1-D-Ribitylamino-5-aminouracil in the cytosol. 5-amino-6-(5-phosphoribitylamino)uracil phosphatase (EC 3.1.3.-, 3.1.3.104), encoded by ebm:SG0102_09960 or bso:BSNT_06749 or fpd:CTM68_09610 or vhl:BME96_15615 or erm:EYR00_04730 or bha:BH0497.
- 4--1-D-Ribitylamino-5-aminouracil + 3-4-dihydroxy-2-butanone4-phosphate -> 2 H2O + Phosphate + H+ + 6-7-Dimethyl-8--1-D-ribityllumazine in the cytosol. 5-amino-6-(D-ribitylamino)uracil butanedionetransferase (EC 2.5.1.78), encoded by cdf:CD630_16970.
- 2 6-7-Dimethyl-8--1-D-ribityllumazine + H+ -> Riboflavin + 4--1-D-Ribitylamino-5-aminouracil in the cytosol. 6,7-Dimethyl-8-(1-D-ribityl)lumazine:6,7-dimethyl-8-(1-D-ribityl) (EC 2.5.1.9), encoded by cdf:CD630_16990.
- ATP + Riboflavin <-> ADP + FMN in the cytosol. ATP:riboflavin 5'-phosphotransferase (EC 2.7.1.26), encoded by fsa:C5Q98_01020 or sbr:SY1_23010 or cdf:CD630_13150.
- FMN + H2O -> H+ + Riboflavin + Phosphate in the cytosol. Fmn Hydrolase (EC 3.1.3.-, 3.1.3.102, 3.1.3.2), encoded by ebm:SG0102_09960 or erm:EYR00_04730.
- ATP + FMN -> FAD + PPi in the cytosol. ATP:FMN adenylyltransferase (EC 2.7.7.2), encoded by fsa:C5Q98_01020 or sbr:SY1_23010 or cdf:CD630_13150.
- 3 H2O + GTP -> 2,5-Diamino-6-(5'-phosphoribosylamino)-4-pyrimidineone + PPi + Formate + 3 H+ in the cytosol. GTP 7,8-8,9-dihydrolase (diphosphate-forming) (EC 3.5.4.25), encoded by arn:CGK93_10245 or cdf:CD630_16980.
- NADH + H+ + 2,5-Diamino-6-(5'-phosphoribosylamino)-4-pyrimidineone <-> 2,5-diamino-6-ribitylamino-4(3H)-pyrimidinone 5'-phosphate + NAD in the cytosol. 2,5-Diamino-6-(5-Phospho-D-Ribitylamino)Pyrimidin-4(3H)-One:Nad+ 1'-Oxidoreductase (EC 1.1.1.302), encoded by ast:Asulf_00771.
- NADPH + H+ + 2,5-Diamino-6-(5'-phosphoribosylamino)-4-pyrimidineone <-> NADP + 2,5-diamino-6-ribitylamino-4(3H)-pyrimidinone 5'-phosphate in the cytosol. 2,5-Diamino-6-(5-Phospho-D-Ribitylamino)Pyrimidin-4(3H)-One:Nadp+ 1'-Oxidoreductase (EC 1.1.1.302), encoded by ast:Asulf_00771.
- H2O + H+ + 2,5-Diamino-6-(5'-phosphoribosylamino)-4-pyrimidineone -> 5-Amino-6--5-phosphoribosylaminouracil + NH3 in the cytosol. 2,5-Diamino-6-hydroxy-4-(5-phosphoribosylamino)-pyrimidine 2-aminohydrolase (EC 3.5.4.26), encoded by cdf:CD630_17000.
- NADP + 5-Amino-6--5-phosphoribitylaminouracil <-> NADPH + H+ + 5-Amino-6--5-phosphoribosylaminouracil in the cytosol. 5-Amino-6-(5-Phosphoribitylamino)Uracil:Nadp+ 1'-Oxidoreductase (EC 1.1.1.193), encoded by cdf:CD630_17000.
- D-Ribulose5-phosphate -> 3-4-dihydroxy-2-butanone4-phosphate + Formate + H+ in the cytosol. 3,4-Dihydroxy-2-butanone 4-phosphate synthase (EC 4.1.99.12), encoded by cdf:CD630_16980.

Genes: ebm:SG0102_09960, bso:BSNT_06749, fpd:CTM68_09610, vhl:BME96_15615, erm:EYR00_04730, bha:BH0497, cdf:CD630_16990, fsa:C5Q98_01020, sbr:SY1_23010, cdf:CD630_13150, arn:CGK93_10245, cdf:CD630_16980, ast:Asulf_00771, cdf:CD630_17000, cdf:CD630_16970

Subsystem: Riboflavin metabolism